Generated from the BioCyc Pathway/Genome Database Ruegeria pomeroyi DSS-3 (C-CoMP-STC/rpom-fba): Citrate cycle (TCA cycle)
Organism: an organism or community that the file does not name
10 reactions and 11 genes.
The model file names no subsystems; reactions are grouped by the subsystem or pathway that their identifiers have in BiGG, VMH, KEGG or MetaCyc, so a group may be only a fragment of its pathway.

reaction | equation | compartment | EC | gene rule | PMID
MALATE-DEH-RXN | (S)-malate + NAD+ <=> oxaloacetate + NADH + H+ | CCO-CYTOSOL | 1.1.1.37 | mdh [SPO_RS01775] | -
CITSYN-RXN | acetyl-CoA + H2O + oxaloacetate => citrate + CoA + H+ | CCO-CYTOSOL | 2.3.3.1, 2.3.3.16, 2.3.3.3 | SPO_RS10935 | -
ACONITATEDEHYDR-RXN | citrate <=> cis-aconitate + H2O | CCO-CYTOSOL | - | acnA [SPO_RS11715] | -
ACONITATEHYDR-RXN | cis-aconitate + H2O <=> D-threo-isocitrate | CCO-CYTOSOL | - | acnA [SPO_RS11715] | -
RXN-9951 | D-threo-isocitrate + NADP+ <=> oxalosuccinate + NADPH + H+ | CCO-CYTOSOL | - | SPO_RS21415 | -
RXN-8642 | oxalosuccinate + H+ <=> 2-oxoglutarate + CO2 | CCO-CYTOSOL | - | SPO_RS21415 | -
PYRUVATE-CARBOXYLASE-RXN | pyruvate + hydrogencarbonate + ATP => H+ + oxaloacetate + ADP + phosphate | CCO-CYTOSOL | 6.4.1.1 | SPO_RS05935 | -
SUCCCOASYN-RXN | succinate + CoA + ATP <=> succinyl-CoA + ADP + phosphate | CCO-CYTOSOL | 6.2.1.5 | sucD [SPO_RS01760] or sucC [SPO_RS01765] or sucD [SPO_RS07985] | -
RXN0-1147 | CoA + a [2-oxoglutarate dehydrogenase E2 protein] N6-S-succinyldihydrolipoyl-L-lysine => succinyl-CoA + a [2-oxoglutarate dehydrogenase E2 protein] N6-dihydrolipoyl-L-lysine | CCO-CYTOSOL | 2.3.1.61 | odhB [SPO_RS01740] or SPO_RS01745 | -
FUMHYDR-RXN | (S)-malate <=> fumarate + H2O | CCO-CYTOSOL | 4.2.1.2 | SPO_RS07630 or fumC [SPO_RS09675] | -